One subsystem of BiGGr 562_33282, a genome-scale metabolic model of Escherichia coli (genome 562.33282): 268 reactions and 9 genes (part 1 of 2).
The model file names no subsystems; reactions are grouped by the subsystem or pathway that their identifiers have in BiGG, VMH, KEGG or MetaCyc, so a group may be only a fragment of its pathway.

1. meso-2,6-Diaminoheptanedioate transport via diffusion (extracellular to periplasm)
   meso-2,6-diaminopimelic acid dizwitterion [extracellular space] <-> meso-2,6-diaminopimelic acid dizwitterion [periplasm]
   Genes: MJBJOAOO_03820 or MJBJOAOO_01957 or MJBJOAOO_02427 or MJBJOAOO_01541

2. 3-hydroxycinnamic acid transport via diffusion (extracellular to periplasm)
   trans-3-coumarate [extracellular space] <-> trans-3-coumarate [periplasm]
   Genes: MJBJOAOO_03820 or MJBJOAOO_01957 or MJBJOAOO_02427 or MJBJOAOO_01541

3. 3-(3-hydroxyphenyl)propionate transport via diffusion (extracellular to periplasm)
   3-(3-hydroxyphenyl)propanoate [extracellular space] <-> 3-(3-hydroxyphenyl)propanoate [periplasm]
   Genes: MJBJOAOO_01957 or MJBJOAOO_02427 or MJBJOAOO_01541 or MJBJOAOO_03820

4. Acetate transport via diffusion (extracellular to periplasm)
   acetate [extracellular space] <-> acetate [periplasm]
   Genes: MJBJOAOO_03820 or MJBJOAOO_01957 or MJBJOAOO_02427 or MJBJOAOO_01541

5. acetaldehyde transport via diffusion (extracellular to periplasm)
   acetaldehyde [extracellular space] <-> acetaldehyde [periplasm]
   Genes: MJBJOAOO_03820 or MJBJOAOO_01957 or MJBJOAOO_02427 or MJBJOAOO_01541

6. N-acetyl-D-mannosamine transport via diffusion (extracellular to periplasm)
   N-acetyl-D-mannosamine [extracellular space] <-> N-acetyl-D-mannosamine [periplasm]
   Genes: MJBJOAOO_01541 or MJBJOAOO_03820 or MJBJOAOO_01957 or MJBJOAOO_02427

7. L-glutamate transport via diffusion (extracellular to periplasm)
   L-glutamate(1-) [extracellular space] <-> L-glutamate(1-) [periplasm]
   Genes: MJBJOAOO_03820 or MJBJOAOO_01957 or MJBJOAOO_02427 or MJBJOAOO_01541

8. Glycine transport via diffusion (extracellular to periplasm)
   glycine [extracellular space] <-> glycine [periplasm]
   Genes: MJBJOAOO_03820 or MJBJOAOO_01957 or MJBJOAOO_02427 or MJBJOAOO_01541

9. Glyceraldehyde transport via diffusion (extracellular to periplasm)
   D-glyceraldehyde [extracellular space] <-> D-glyceraldehyde [periplasm]
   Genes: MJBJOAOO_03820 or MJBJOAOO_01957 or MJBJOAOO_02427 or MJBJOAOO_01541

10. Glycine betaine transport via diffusion (extracellular to periplasm)
   glycine betaine [extracellular space] <-> glycine betaine [periplasm]
   Genes: MJBJOAOO_03820 or MJBJOAOO_01957 or MJBJOAOO_02427 or MJBJOAOO_01541

11. glycerol transport via diffusion (extracellular to periplasm)
   glycerol [extracellular space] <-> glycerol [periplasm]
   Genes: MJBJOAOO_03820 or MJBJOAOO_01957 or MJBJOAOO_02427 or MJBJOAOO_01541

12. Glycerol-3-phosphate transport via diffusion (extracellular to periplasm)
   sn-glycerol 3-phosphate(2-) [extracellular space] <-> sn-glycerol 3-phosphate(2-) [periplasm]
   Genes: MJBJOAOO_03820 or MJBJOAOO_01957 or MJBJOAOO_02427 or MJBJOAOO_01541

13. glycolate transport via diffusion (extracellular to periplasm)
   glycolate [extracellular space] <-> glycolate [periplasm]
   Genes: MJBJOAOO_03820 or MJBJOAOO_01957 or MJBJOAOO_02427 or MJBJOAOO_01541

14. GTP transport via diffusion (extracellular to periplasm)
   GTP(4-) [extracellular space] <-> GTP(4-) [periplasm]
   Genes: MJBJOAOO_02427 or MJBJOAOO_01541 or MJBJOAOO_03820 or MJBJOAOO_01957

15. proton transport via diffusion (extracellular to periplasm)
   hydron [extracellular space] <-> hydron [periplasm]
   Genes: MJBJOAOO_03820 or MJBJOAOO_01957 or MJBJOAOO_02427 or MJBJOAOO_01541

16. hydrogen transport via diffusion (extracellular to periplasm)
   dihydrogen [extracellular space] <-> dihydrogen [periplasm]
   Genes: MJBJOAOO_03820 or MJBJOAOO_01957 or MJBJOAOO_02427 or MJBJOAOO_01541

17. H2O transport via diffusion (extracellular to periplasm)
   H2O [extracellular space] <-> H2O [periplasm]
   Genes: MJBJOAOO_04672 or MJBJOAOO_02398 or MJBJOAOO_01985 or MJBJOAOO_01541 or MJBJOAOO_03820 or MJBJOAOO_02427 or MJBJOAOO_01957

18. 1,5-Diaminopentane transport via diffusion (extracellular to periplasm)
   cadaverine(2+) [extracellular space] <-> cadaverine(2+) [periplasm]
   Genes: MJBJOAOO_03820 or MJBJOAOO_01957 or MJBJOAOO_02427 or MJBJOAOO_01541

19. (S)-Propane-1,2-diol transport via diffusion (extracellular to periplasm)
   (S)-propane-1,2-diol [extracellular space] <-> (S)-propane-1,2-diol [periplasm]
   Genes: MJBJOAOO_03820 or MJBJOAOO_01957 or MJBJOAOO_02427 or MJBJOAOO_01541

20. 2-dehydro-3-deoxy-D-gluconate transport via diffusion (extracellular to periplasm)
   2-dehydro-3-deoxy-D-gluconate [extracellular space] <-> 2-dehydro-3-deoxy-D-gluconate [periplasm]
   Genes: MJBJOAOO_03820 or MJBJOAOO_01957 or MJBJOAOO_02427 or MJBJOAOO_01541

21. D-galacturonate transport via diffusion (extracellular to periplasm)
   aldehydo-D-galacturonate [extracellular space] <-> aldehydo-D-galacturonate [periplasm]
   Genes: MJBJOAOO_03820 or MJBJOAOO_01957 or MJBJOAOO_02427 or MJBJOAOO_01541

22. D-galactose transport via diffusion (extracellular to periplasm)
   alpha-D-galactose [extracellular space] <-> alpha-D-galactose [periplasm]
   Genes: MJBJOAOO_03820 or MJBJOAOO_01957 or MJBJOAOO_02427 or MJBJOAOO_01541

23. D-galactarte transport via diffusion (extracellular to periplasm)
   galactarate(2-) [extracellular space] <-> galactarate(2-) [periplasm]
   Genes: MJBJOAOO_03820 or MJBJOAOO_01957 or MJBJOAOO_02427 or MJBJOAOO_01541

24. D-galactonate transport via diffusion (extracellular to periplasm)
   D-galactonate [extracellular space] <-> D-galactonate [periplasm]
   Genes: MJBJOAOO_03820 or MJBJOAOO_01957 or MJBJOAOO_02427 or MJBJOAOO_01541

25. Galactitol transport via diffusion (extracellular to periplasm)
   galactitol [extracellular space] <-> galactitol [periplasm]
   Genes: MJBJOAOO_03820 or MJBJOAOO_01957 or MJBJOAOO_02427 or MJBJOAOO_01541

26. D-glucosamine transport via diffusion (extracellular to periplasm)
   2-ammonio-2-deoxy-D-glucopyranose [extracellular space] <-> 2-ammonio-2-deoxy-D-glucopyranose [periplasm]
   Genes: MJBJOAOO_03820 or MJBJOAOO_01957 or MJBJOAOO_02427 or MJBJOAOO_01541

27. gamma-butyrobetaine transport via diffusion (extracellular to periplasm)
   4-(trimethylammonio)butanoate [extracellular space] <-> 4-(trimethylammonio)butanoate [periplasm]
   Genes: MJBJOAOO_03820 or MJBJOAOO_01957 or MJBJOAOO_02427 or MJBJOAOO_01541

28. Indole transport via diffusion (extracellular to periplasm)
   3H-indole [extracellular space] <-> 3H-indole [periplasm]
   Genes: MJBJOAOO_03820 or MJBJOAOO_01957 or MJBJOAOO_02427 or MJBJOAOO_01541

29. L-lactate transport via diffusion (extracellular to periplasm)
   (S)-lactate [extracellular space] <-> (S)-lactate [periplasm]
   Genes: MJBJOAOO_01957 or MJBJOAOO_02427 or MJBJOAOO_01541 or MJBJOAOO_03820

30. L-histidine transport via diffusion (extracellular to periplasm)
   L-histidine zwitterion [extracellular space] <-> L-histidine zwitterion [periplasm]
   Genes: MJBJOAOO_03820 or MJBJOAOO_01957 or MJBJOAOO_02427 or MJBJOAOO_01541

31. Hexanoate transport via diffusion (extracellular to periplasm)
   hexanoate [extracellular space] <-> hexanoate [periplasm]
   Genes: MJBJOAOO_03820 or MJBJOAOO_01957 or MJBJOAOO_02427 or MJBJOAOO_01541

32. Hypoxanthine transport via diffusion (extracellular to periplasm)
   hypoxanthine [extracellular space] <-> hypoxanthine [periplasm]
   Genes: MJBJOAOO_01541 or MJBJOAOO_03820 or MJBJOAOO_01957 or MJBJOAOO_02427

33. L-idonate transport via diffusion (extracellular to periplasm)
   L-idonate [extracellular space] <-> L-idonate [periplasm]
   Genes: MJBJOAOO_03820 or MJBJOAOO_01957 or MJBJOAOO_02427 or MJBJOAOO_01541

34. L-isoleucine transport via diffusion (extracellular to periplasm)
   L-isoleucine zwitterion [extracellular space] <-> L-isoleucine zwitterion [periplasm]
   Genes: MJBJOAOO_03820 or MJBJOAOO_01957 or MJBJOAOO_02427 or MJBJOAOO_01541

35. inositol transport via diffusion (extracellular to periplasm)
   myo-inositol [extracellular space] <-> myo-inositol [periplasm]
   Genes: MJBJOAOO_03820 or MJBJOAOO_01957 or MJBJOAOO_02427 or MJBJOAOO_01541

36. potassium transport via diffusion (extracellular to periplasm)
   potassium(1+) [extracellular space] <-> potassium(1+) [periplasm]
   Genes: MJBJOAOO_03820 or MJBJOAOO_01957 or MJBJOAOO_02427 or MJBJOAOO_01541

37. D-glucarate transport via diffusion (extracellular to periplasm)
   D-glucarate(2-) [extracellular space] <-> D-glucarate(2-) [periplasm]
   Genes: MJBJOAOO_03820 or MJBJOAOO_01957 or MJBJOAOO_02427 or MJBJOAOO_01541

38. D-gluconate transport via diffusion (extracellular to periplasm)
   D-gluconate [extracellular space] <-> D-gluconate [periplasm]
   Genes: MJBJOAOO_03820 or MJBJOAOO_01957 or MJBJOAOO_02427 or MJBJOAOO_01541

39. D-glucuronat transport via diffusion (extracellular to periplasm)
   D-glucopyranuronate [extracellular space] <-> D-glucopyranuronate [periplasm]
   Genes: MJBJOAOO_03820 or MJBJOAOO_01957 or MJBJOAOO_02427 or MJBJOAOO_01541

40. L-glutamine transport via diffusion (extracellular to periplasm)
   L-glutamine [extracellular space] <-> L-glutamine [periplasm]
   Genes: MJBJOAOO_01957 or MJBJOAOO_02427 or MJBJOAOO_01541 or MJBJOAOO_03820

41. oxygen transport via diffusion (extracellular to periplasm)
   dioxygen [extracellular space] <-> dioxygen [periplasm]
   Genes: MJBJOAOO_03820 or MJBJOAOO_01957 or MJBJOAOO_02427 or MJBJOAOO_01541

42. Octanoate transport via diffusion (extracellular to periplasm)
   octanoate [extracellular space] <-> octanoate [periplasm]
   Genes: MJBJOAOO_03820 or MJBJOAOO_01957 or MJBJOAOO_02427 or MJBJOAOO_01541

43. D-lactate transport via diffusion (extracellular to periplasm)
   (R)-lactate [extracellular space] <-> (R)-lactate [periplasm]
   Genes: MJBJOAOO_03820 or MJBJOAOO_01957 or MJBJOAOO_02427 or MJBJOAOO_01541

44. ornithine transport via diffusion (extracellular to periplasm)
   L-ornithinium(1+) [extracellular space] <-> L-ornithinium(1+) [periplasm]
   Genes: MJBJOAOO_03820 or MJBJOAOO_01957 or MJBJOAOO_02427 or MJBJOAOO_01541

45. fructoselysine transporter via diffusion (extracellular)
   fructosyllysine(1+) [extracellular space] <-> fructosyllysine(1+) [periplasm]
   Genes: MJBJOAOO_03820 or MJBJOAOO_01957 or MJBJOAOO_02427 or MJBJOAOO_01541

46. glucose transport via diffusion (extracellular to periplasm)
   D-glucopyranose [extracellular space] -> D-glucopyranose [periplasm]
   Genes: MJBJOAOO_04489

47. L-aspartate transport via diffusion (extracellular to periplasm)
   L-aspartate(1-) [extracellular space] <-> L-aspartate(1-) [periplasm]
   Genes: MJBJOAOO_03820 or MJBJOAOO_01957 or MJBJOAOO_02427 or MJBJOAOO_01541

48. L-phenylalanine transport via diffusion (extracellular to periplasm)
   L-phenylalanine zwitterion [extracellular space] <-> L-phenylalanine zwitterion [periplasm]
   Genes: MJBJOAOO_03820 or MJBJOAOO_01957 or MJBJOAOO_02427 or MJBJOAOO_01541

49. phosphate transport via diffusion (extracellular to periplasm)
   phosphate [extracellular space] <-> phosphate [periplasm]
   Genes: MJBJOAOO_03820 or MJBJOAOO_01957 or MJBJOAOO_02427 or MJBJOAOO_01541

50. L-rhamnose transport via diffusion (extracellular to periplasm)
   L-rhamnopyranose [extracellular space] <-> L-rhamnopyranose [periplasm]
   Genes: MJBJOAOO_03820 or MJBJOAOO_01541 or MJBJOAOO_01957 or MJBJOAOO_02427

51. Lactose transport via diffusion (extracellular to periplasm)
   lactose [extracellular space] <-> lactose [periplasm]
   Genes: MJBJOAOO_03820 or MJBJOAOO_01957 or MJBJOAOO_02427 or MJBJOAOO_01541

52. L-leucine transport via diffusion (extracellular to periplasm)
   L-leucine zwitterion [extracellular space] <-> L-leucine zwitterion [periplasm]
   Genes: MJBJOAOO_03820 or MJBJOAOO_01957 or MJBJOAOO_02427 or MJBJOAOO_01541

53. L-lysine transport via diffusion (extracellular to periplasm)
   L-lysinium(1+) [extracellular space] <-> L-lysinium(1+) [periplasm]
   Genes: MJBJOAOO_03820 or MJBJOAOO_01957 or MJBJOAOO_02427 or MJBJOAOO_01541

54. L-Lyxose transport via diffusion (extracellular to periplasm)
   L-lyxopyranose [extracellular space] <-> L-lyxopyranose [periplasm]
   Genes: MJBJOAOO_03820 or MJBJOAOO_01957 or MJBJOAOO_02427 or MJBJOAOO_01541

55. D-mannose transport via diffusion (extracellular to periplasm)
   D-mannopyranose [extracellular space] <-> D-mannopyranose [periplasm]
   Genes: MJBJOAOO_03820 or MJBJOAOO_01957 or MJBJOAOO_02427 or MJBJOAOO_01541

56. Mannose 6-phosphate transport via diffusion (extracellular to periplasm)
   alpha-D-mannose 6-phosphate(2-) [extracellular space] <-> alpha-D-mannose 6-phosphate(2-) [periplasm]
   Genes: MJBJOAOO_01541 or MJBJOAOO_03820 or MJBJOAOO_01957 or MJBJOAOO_02427

57. melibiose transport via diffusion (extracellular to periplasm)
   melibiose [extracellular space] <-> melibiose [periplasm]
   Genes: MJBJOAOO_03820 or MJBJOAOO_01957 or MJBJOAOO_02427 or MJBJOAOO_01541

58. Dimethyl sulfoxide transport via diffusion (extracellular to periplasm)
   dimethyl sulfoxide [extracellular space] <-> dimethyl sulfoxide [periplasm]
   Genes: MJBJOAOO_03820 or MJBJOAOO_01957 or MJBJOAOO_02427 or MJBJOAOO_01541

59. D-fructose transport via diffusion (extracellular to periplasm)
   beta-D-fructofuranose [extracellular space] <-> beta-D-fructofuranose [periplasm]
   Genes: MJBJOAOO_03820 or MJBJOAOO_01957 or MJBJOAOO_02427 or MJBJOAOO_01541

60. L-fucose transport via diffusion (extracellular to periplasm)
   alpha-L-fucose [extracellular space] <-> alpha-L-fucose [periplasm]
   Genes: MJBJOAOO_03820 or MJBJOAOO_01957 or MJBJOAOO_02427 or MJBJOAOO_01541

61. Fumarate transport via diffusion (extracellular to periplasm)
   fumarate(2-) [extracellular space] <-> fumarate(2-) [periplasm]
   Genes: MJBJOAOO_03820 or MJBJOAOO_01957 or MJBJOAOO_02427 or MJBJOAOO_01541

62. iron (II) transport via diffusion (extracellular to periplasm)
   iron(2+) [extracellular space] <-> iron(2+) [periplasm]
   Genes: MJBJOAOO_02427 or MJBJOAOO_01541 or MJBJOAOO_03820 or MJBJOAOO_01957

63. NMN transport via diffusion (extracellular to periplasm)
   NMN(-) [extracellular space] <-> NMN(-) [periplasm]
   Genes: MJBJOAOO_03820 or MJBJOAOO_01957 or MJBJOAOO_02427 or MJBJOAOO_01541

64. nitrite transport via diffusion (extracellular to periplasm)
   nitrite [extracellular space] <-> nitrite [periplasm]
   Genes: MJBJOAOO_03820 or MJBJOAOO_01957 or MJBJOAOO_02427 or MJBJOAOO_01541

65. 23cAMP transport via diffusion (extracellular to periplasm)
   2',3'-cyclic AMP(1-) [extracellular space] <-> 2',3'-cyclic AMP(1-) [periplasm]
   Genes: MJBJOAOO_03820 or MJBJOAOO_01957 or MJBJOAOO_02427 or MJBJOAOO_01541

66. 23cCMP transport via diffusion (extracellular to periplasm)
   2',3'-cyclic CMP(1-) [extracellular space] <-> 2',3'-cyclic CMP(1-) [periplasm]
   Genes: MJBJOAOO_03820 or MJBJOAOO_01957 or MJBJOAOO_02427 or MJBJOAOO_01541

67. 23cUMP transport via diffusion (extracellular to periplasm)
   2',3'-cyclic UMP(1-) [extracellular space] <-> 2',3'-cyclic UMP(1-) [periplasm]
   Genes: MJBJOAOO_03820 or MJBJOAOO_01957 or MJBJOAOO_02427 or MJBJOAOO_01541

68. 23cGMP transport via diffusion (extracellular to periplasm)
   2',3'-cyclic GMP(1-) [extracellular space] <-> 2',3'-cyclic GMP(1-) [periplasm]
   Genes: MJBJOAOO_03820 or MJBJOAOO_01957 or MJBJOAOO_02427 or MJBJOAOO_01541

69. 3AMP transport via diffusion (extracellular to periplasm)
   3'-AMP(2-) [extracellular space] <-> 3'-AMP(2-) [periplasm]
   Genes: MJBJOAOO_03820 or MJBJOAOO_01957 or MJBJOAOO_02427 or MJBJOAOO_01541

70. 3CMP transport via diffusion (extracellular to periplasm)
   3'-CMP(2-) [extracellular space] <-> 3'-CMP(2-) [periplasm]
   Genes: MJBJOAOO_03820 or MJBJOAOO_01957 or MJBJOAOO_02427 or MJBJOAOO_01541

71. GDP transport via diffusion (extracellular to periplasm)
   GDP(3-) [extracellular space] <-> GDP(3-) [periplasm]
   Genes: MJBJOAOO_01957 or MJBJOAOO_02427 or MJBJOAOO_01541 or MJBJOAOO_03820

72. Trimethylamine transport via diffusion (extracellular to periplasm)
   trimethylammonium [extracellular space] <-> trimethylammonium [periplasm]
   Genes: MJBJOAOO_03820 or MJBJOAOO_01957 or MJBJOAOO_02427 or MJBJOAOO_01541

73. Trimethylamine N-oxide transport via diffusion (extracellular to periplasm)
   trimethylamine N-oxide [extracellular space] <-> trimethylamine N-oxide [periplasm]
   Genes: MJBJOAOO_03820 or MJBJOAOO_01957 or MJBJOAOO_02427 or MJBJOAOO_01541

74. trehalose transport via diffusion (extracellular to periplasm)
   alpha,alpha-trehalose [extracellular space] <-> alpha,alpha-trehalose [periplasm]
   Genes: MJBJOAOO_03820 or MJBJOAOO_01957 or MJBJOAOO_02427 or MJBJOAOO_01541

75. L-tryptophan transport via diffusion (extracellular to periplasm)
   L-tryptophan zwitterion [extracellular space] <-> L-tryptophan zwitterion [periplasm]
   Genes: MJBJOAOO_03820 or MJBJOAOO_01957 or MJBJOAOO_02427 or MJBJOAOO_01541

76. Pantothenate transport via diffusion (extracellular to periplasm)
   (R)-pantothenate [extracellular space] <-> (R)-pantothenate [periplasm]
   Genes: MJBJOAOO_03820 or MJBJOAOO_01957 or MJBJOAOO_02427 or MJBJOAOO_01541

77. L-tyrosine transport via diffusion (extracellular to periplasm)
   L-tyrosine [extracellular space] <-> L-tyrosine [periplasm]
   Genes: MJBJOAOO_03820 or MJBJOAOO_01957 or MJBJOAOO_02427 or MJBJOAOO_01541

78. uracil transport via diffusion (extracellular to periplasm)
   uracil [extracellular space] <-> uracil [periplasm]
   Genes: MJBJOAOO_03820 or MJBJOAOO_01957 or MJBJOAOO_02427 or MJBJOAOO_01541

79. Urea transport via diffusion (extracellular to periplasm)
   carbamimidic acid [extracellular space] <-> carbamimidic acid [periplasm]
   Genes: MJBJOAOO_03820 or MJBJOAOO_01957 or MJBJOAOO_02427 or MJBJOAOO_01541

80. ethanesulfonate transport via diffusion (extracellular to periplasm)
   ethanesulfonate [extracellular space] <-> ethanesulfonate [periplasm]
   Genes: MJBJOAOO_03820 or MJBJOAOO_01957 or MJBJOAOO_02427 or MJBJOAOO_01541

81. butanesulfonate transport via diffusion (extracellular to periplasm)
   butane-1-sulfonate [extracellular space] <-> butane-1-sulfonate [periplasm]
   Genes: MJBJOAOO_03820 or MJBJOAOO_01957 or MJBJOAOO_02427 or MJBJOAOO_01541

82. lipoate transport via diffusion (extracellular to periplasm)
   (R)-lipoic acid [extracellular space] <-> (R)-lipoic acid [periplasm]
   Genes: MJBJOAOO_02427 or MJBJOAOO_01541 or MJBJOAOO_01957 or MJBJOAOO_03820

83. L-valine transport via diffusion (extracellular to periplasm)
   L-valine zwitterion [extracellular space] <-> L-valine zwitterion [periplasm]
   Genes: MJBJOAOO_03820 or MJBJOAOO_01957 or MJBJOAOO_02427 or MJBJOAOO_01541

84. xanthine transport via diffusion (extracellular to periplasm)
   7H-xanthine [extracellular space] <-> 7H-xanthine [periplasm]
   Genes: MJBJOAOO_03820 or MJBJOAOO_01957 or MJBJOAOO_02427 or MJBJOAOO_01541

85. D-xylose transport via diffusion (extracellular to periplasm)
   D-xylopyranose [extracellular space] <-> D-xylopyranose [periplasm]
   Genes: MJBJOAOO_03820 or MJBJOAOO_01957 or MJBJOAOO_02427 or MJBJOAOO_01541

86. 3-phenylpropionate transport via diffusion (extracellular to periplasm)
   3-phenylpropionate [extracellular space] <-> 3-phenylpropionate [periplasm]
   Genes: MJBJOAOO_03820 or MJBJOAOO_01957 or MJBJOAOO_02427 or MJBJOAOO_01541

87. 4-aminobutyrate transport via diffusion (extracellular to periplasm)
   gamma-aminobutyric acid [extracellular space] <-> gamma-aminobutyric acid [periplasm]
   Genes: MJBJOAOO_03820 or MJBJOAOO_01957 or MJBJOAOO_02427 or MJBJOAOO_01541

88. Phosphonate transport via diffusion (extracellular to periplasm)
   hydrogenphosphite [extracellular space] <-> hydrogenphosphite [periplasm]
   Genes: MJBJOAOO_03820 or MJBJOAOO_01957 or MJBJOAOO_02427 or MJBJOAOO_01541

89. beta D-galactose transport via diffusion (extracellular to periplasm)
   beta-D-galactose [extracellular space] <-> beta-D-galactose [periplasm]
   Genes: MJBJOAOO_01541 or MJBJOAOO_03820 or MJBJOAOO_01957 or MJBJOAOO_02427

90. putrescine transport via diffusion (extracellular to periplasm)
   1,4-butanediammonium [extracellular space] <-> 1,4-butanediammonium [periplasm]
   Genes: MJBJOAOO_03820 or MJBJOAOO_01957 or MJBJOAOO_02427 or MJBJOAOO_01541

91. pyruvate transport via diffusion (extracellular to periplasm)
   pyruvate [extracellular space] <-> pyruvate [periplasm]
   Genes: MJBJOAOO_03820 or MJBJOAOO_01957 or MJBJOAOO_02427 or MJBJOAOO_01541

92. sulfoaceate transport via diffusion (extracellular to periplasm)
   sulfonatoacetate [extracellular space] <-> sulfonatoacetate [periplasm]
   Genes: MJBJOAOO_02427 or MJBJOAOO_01541 or MJBJOAOO_03820 or MJBJOAOO_01957

93. D-serine transport via diffusion (extracellular to periplasm)
   D-serine [extracellular space] <-> D-serine [periplasm]
   Genes: MJBJOAOO_03820 or MJBJOAOO_01957 or MJBJOAOO_02427 or MJBJOAOO_01541

94. L-serine transport via diffusion (extracellular to periplasm)
   L-serine [extracellular space] <-> L-serine [periplasm]
   Genes: MJBJOAOO_03820 or MJBJOAOO_01957 or MJBJOAOO_02427 or MJBJOAOO_01541

95. nitric oxide transport via diffusion (extracellular to periplasm)
   nitric oxide [extracellular space] <-> nitric oxide [periplasm]
   Genes: MJBJOAOO_03820 or MJBJOAOO_01957 or MJBJOAOO_02427 or MJBJOAOO_01541

96. nitrious oxide transport via diffusion (extracellular to periplasm)
   dinitrogen oxide [extracellular space] <-> dinitrogen oxide [periplasm]
   Genes: MJBJOAOO_03820 or MJBJOAOO_01957 or MJBJOAOO_02427 or MJBJOAOO_01541

97. phenethylamine transport via diffusion (extracellular to periplasm)
   2-phenylethanaminium [extracellular space] <-> 2-phenylethanaminium [periplasm]
   Genes: MJBJOAOO_03820 or MJBJOAOO_01957 or MJBJOAOO_02427 or MJBJOAOO_01541

98. phenethylacetaldehyde transport via diffusion (extracellular to periplasm)
   phenylacetaldehyde [extracellular space] <-> phenylacetaldehyde [periplasm]
   Genes: MJBJOAOO_03820 or MJBJOAOO_01957 or MJBJOAOO_02427 or MJBJOAOO_01541

99. N-acetyl-D-galactosamine 1-phosphate transport via diffusion (extracellular to periplasm)
   N-acetyl-alpha-D-galactosamine 1-phosphate(2-) [extracellular space] <-> N-acetyl-alpha-D-galactosamine 1-phosphate(2-) [periplasm]
   Genes: MJBJOAOO_03820 or MJBJOAOO_01957 or MJBJOAOO_02427 or MJBJOAOO_01541

100. N-acetyl-D-galactosamine transport via diffusion (extracellular to periplasm)
   N-acetyl-alpha-D-galactosamine [extracellular space] <-> N-acetyl-alpha-D-galactosamine [periplasm]
   Genes: MJBJOAOO_03820 or MJBJOAOO_01957 or MJBJOAOO_02427 or MJBJOAOO_01541

101. D-glucuronate 1-phosphate transport via diffusion (extracellular to periplasm)
   1-phosphonato-alpha-D-glucuronate(3-) [extracellular space] <-> 1-phosphonato-alpha-D-glucuronate(3-) [periplasm]
   Genes: MJBJOAOO_03820 or MJBJOAOO_01957 or MJBJOAOO_02427 or MJBJOAOO_01541

102. UDP-D-glucuronate transport via diffusion (extracellular to periplasm)
   UDP-alpha-D-glucuronate(3-) [extracellular space] <-> UDP-alpha-D-glucuronate(3-) [periplasm]
   Genes: MJBJOAOO_03820 or MJBJOAOO_01957 or MJBJOAOO_02427 or MJBJOAOO_01541

103. isethionate transport via diffusion (extracellular to periplasm)
   isethionate [extracellular space] <-> isethionate [periplasm]
   Genes: MJBJOAOO_03820 or MJBJOAOO_01957 or MJBJOAOO_02427 or MJBJOAOO_01541

104. UDPglucose transport via diffusion (extracellular to periplasm)
   UDP-alpha-D-glucose(2-) [extracellular space] <-> UDP-alpha-D-glucose(2-) [periplasm]
   Genes: MJBJOAOO_03820 or MJBJOAOO_01957 or MJBJOAOO_02427 or MJBJOAOO_01541

105. UDPgalactose transport via diffusion (extracellular to periplasm)
   UDP-alpha-D-galactose(2-) [extracellular space] <-> UDP-alpha-D-galactose(2-) [periplasm]
   Genes: MJBJOAOO_01957 or MJBJOAOO_02427 or MJBJOAOO_01541 or MJBJOAOO_03820

106. N-acetyl-D-glucosamine 1-phosphate transport via diffusion (extracellular to periplasm)
   N-acetyl-alpha-D-glucosamine 1-phosphate(2-) [extracellular space] <-> N-acetyl-alpha-D-glucosamine 1-phosphate(2-) [periplasm]
   Genes: MJBJOAOO_03820 or MJBJOAOO_01957 or MJBJOAOO_02427 or MJBJOAOO_01541

107. UDP-N-acetyl-D-glucosamine transport via diffusion (extracellular to periplasm)
   UDP-N-acetyl-alpha-D-glucosamine(2-) [extracellular space] <-> UDP-N-acetyl-alpha-D-glucosamine(2-) [periplasm]
   Genes: MJBJOAOO_03820 or MJBJOAOO_01957 or MJBJOAOO_02427 or MJBJOAOO_01541

108. UDP-N-acetyl-D-galactosamine transport via diffusion (extracellular to periplasm)
   UDP-N-acetyl-alpha-D-galactosamine(2-) [extracellular space] <-> UDP-N-acetyl-alpha-D-galactosamine(2-) [periplasm]
   Genes: MJBJOAOO_03820 or MJBJOAOO_01957 or MJBJOAOO_02427 or MJBJOAOO_01541

109. Cyanide transport via diffusion (extracellular to periplasm)
   hydrogen cyanide [extracellular space] <-> hydrogen cyanide [periplasm]
   Genes: MJBJOAOO_03820 or MJBJOAOO_01957 or MJBJOAOO_02427 or MJBJOAOO_01541

110. sulfite transport via diffusion (extracellular to periplasm)
   sulfite [extracellular space] <-> sulfite [periplasm]
   Genes: MJBJOAOO_03820 or MJBJOAOO_01957 or MJBJOAOO_02427 or MJBJOAOO_01541

111. Thiocyanate transport via diffusion (extracellular to periplasm)
   thiocyanate [extracellular space] <-> thiocyanate [periplasm]
   Genes: MJBJOAOO_03820 or MJBJOAOO_01957 or MJBJOAOO_02427 or MJBJOAOO_01541

112. L-methionine S-oxide diffusion (extracellular)
   L-methionine (S)-S-oxide [extracellular space] <-> L-methionine (S)-S-oxide [periplasm]
   Genes: MJBJOAOO_03820 or MJBJOAOO_01957 or MJBJOAOO_02427 or MJBJOAOO_01541

113. L-methionine R-oxide diffusion (extracellular)
   L-methionine (R)-S-oxide [extracellular space] <-> L-methionine (R)-S-oxide [periplasm]
   Genes: MJBJOAOO_03820 or MJBJOAOO_01957 or MJBJOAOO_02427 or MJBJOAOO_01541

114. 3UMP transport via diffusion (extracellular to periplasm)
   3'-UMP(2-) [extracellular space] <-> 3'-UMP(2-) [periplasm]
   Genes: MJBJOAOO_03820 or MJBJOAOO_01957 or MJBJOAOO_02427 or MJBJOAOO_01541

115. methanesulfonate transport via diffusion (extracellular to periplasm)
   methanesulfonate [extracellular space] <-> methanesulfonate [periplasm]
   Genes: MJBJOAOO_03820 or MJBJOAOO_01957 or MJBJOAOO_02427 or MJBJOAOO_01541

116. 3GMP transport via diffusion (extracellular to periplasm)
   guanosine 3'-monophosphate(2-) [extracellular space] <-> guanosine 3'-monophosphate(2-) [periplasm]
   Genes: MJBJOAOO_03820 or MJBJOAOO_01957 or MJBJOAOO_02427 or MJBJOAOO_01541

117. sulfate transport via diffusion (extracellular to periplasm)
   sulfate [extracellular space] <-> sulfate [periplasm]
   Genes: MJBJOAOO_03820 or MJBJOAOO_01957 or MJBJOAOO_02427 or MJBJOAOO_01541

118. dopamine transport via diffusion (extracellular to periplasm)
   dopaminium(1+) [extracellular space] <-> dopaminium(1+) [periplasm]
   Genes: MJBJOAOO_03820 or MJBJOAOO_01957 or MJBJOAOO_02427 or MJBJOAOO_01541

119. 4-hydroxyphenylacetaldehyde transport via diffusion (extracellular to periplasm)
   (4-hydroxyphenyl)acetaldehyde [extracellular space] <-> (4-hydroxyphenyl)acetaldehyde [periplasm]
   Genes: MJBJOAOO_03820 or MJBJOAOO_01957 or MJBJOAOO_02427 or MJBJOAOO_01541

120. spermidine transport via diffusion (extracellular to periplasm)
   spermidine(3+) [extracellular space] <-> spermidine(3+) [periplasm]
   Genes: MJBJOAOO_01541 or MJBJOAOO_03820 or MJBJOAOO_01957 or MJBJOAOO_02427

121. ethanolamine transport via diffusion (extracellular)
   ethanolaminium(1+) [extracellular space] <-> ethanolaminium(1+) [periplasm]
   Genes: MJBJOAOO_03820 or MJBJOAOO_01957 or MJBJOAOO_02427 or MJBJOAOO_01541

122. glycerophosphserine transport via diffusion (extracellular to periplasm)
   sn-glycero-3-phosphoserine(1-) [extracellular space] <-> sn-glycero-3-phosphoserine(1-) [periplasm]
   Genes: MJBJOAOO_03820 or MJBJOAOO_01957 or MJBJOAOO_02427 or MJBJOAOO_01541

123. succinate transport via diffusion (extracellular to periplasm)
   succinate(2-) [extracellular space] <-> succinate(2-) [periplasm]
   Genes: MJBJOAOO_03820 or MJBJOAOO_01957 or MJBJOAOO_02427 or MJBJOAOO_01541

124. sucrose transport transport via diffusion (extracellular to periplasm)
   sucrose [extracellular space] <-> sucrose [periplasm]
   Genes: MJBJOAOO_03820 or MJBJOAOO_01957 or MJBJOAOO_02427 or MJBJOAOO_01541

125. Glycerol-2-phosphate transport via diffusion (extracellular to periplasm)
   glycerol 2-phosphate(2-) [extracellular space] <-> glycerol 2-phosphate(2-) [periplasm]
   Genes: MJBJOAOO_03820 or MJBJOAOO_01957 or MJBJOAOO_02427 or MJBJOAOO_01541

126. phospho-L-serine transport via diffusion (extracellular to periplasm)
   O-phosphonato-L-serine(2-) [extracellular space] <-> O-phosphonato-L-serine(2-) [periplasm]
   Genes: MJBJOAOO_03820 or MJBJOAOO_01957 or MJBJOAOO_02427 or MJBJOAOO_01541

127. Tartrate transport via diffusion (extracellular to periplasm)
   L-tartrate(2-) [extracellular space] <-> L-tartrate(2-) [periplasm]
   Genes: MJBJOAOO_03820 or MJBJOAOO_01957 or MJBJOAOO_02427 or MJBJOAOO_01541

128. Ribose 5-phosphate transport via diffusion (extracellular to periplasm)
   D-ribofuranose 5-phosphate(2-) [extracellular space] <-> D-ribofuranose 5-phosphate(2-) [periplasm]
   Genes: MJBJOAOO_03820 or MJBJOAOO_01957 or MJBJOAOO_02427 or MJBJOAOO_01541

129. phospho-L-threonine transport via diffusion (extracellular to periplasm)
   O-phosphonato-L-threonine(2-) [extracellular space] <-> O-phosphonato-L-threonine(2-) [periplasm]
   Genes: MJBJOAOO_03820 or MJBJOAOO_01957 or MJBJOAOO_02427 or MJBJOAOO_01541

130. phopho-L-tyrosine transport via diffusion (extracellular to periplasm)
   O(4)-phosphonatotyrosine(2-) [extracellular space] <-> O(4)-phosphonatotyrosine(2-) [periplasm]
   Genes: MJBJOAOO_03820 or MJBJOAOO_01957 or MJBJOAOO_02427 or MJBJOAOO_01541

131. taurine transport via diffusion (extracellular to periplasm)
   taurine [extracellular space] <-> taurine [periplasm]
   Genes: MJBJOAOO_03820 or MJBJOAOO_01957 or MJBJOAOO_02427 or MJBJOAOO_01541

132. L-threonine transport via diffusion (extracellular to periplasm)
   L-threonine zwitterion [extracellular space] <-> L-threonine zwitterion [periplasm]
   Genes: MJBJOAOO_03820 or MJBJOAOO_01957 or MJBJOAOO_02427 or MJBJOAOO_01541

133. thymidine transport via diffusion (extracellular to periplasm)
   thymidine [extracellular space] <-> thymidine [periplasm]
   Genes: MJBJOAOO_03820 or MJBJOAOO_01957 or MJBJOAOO_02427 or MJBJOAOO_01541

134. citrate transport via diffusion (extracellular to periplasm)
   citrate(3-) [extracellular space] <-> citrate(3-) [periplasm]
   Genes: MJBJOAOO_03820 or MJBJOAOO_01957 or MJBJOAOO_02427 or MJBJOAOO_01541

Subsystem: Transport, Outer Membrane Porin